# Valine, leucine and isoleucine degradation - Planococcus glaciei CNCTC7660
KEGG pathway pgla00280
Organism: Planococcus glaciei CNCTC7660
Genes are placed on KEGG's reference pathway by orthology. The organism may not use every step.
Only part of this genome's gene assignments is listed here.
Class: Metabolism > Amino acid metabolism

## Reactions
* Enzyme N6-(dihydrolipoyl)lysine => Enzyme N6-(lipoyl)lysine. Enzyme N6-(dihydrolipoyl)lysine + NAD+ <=> Enzyme N6-(lipoyl)lysine + NADH + H+ (R07618, EC 1.8.1.4). Catalysed by dihydrolipoyl dehydrogenase: lpdA (HF394_00820), lpdA (HF394_15565).
